Tryptophan metabolism in Agathobacter rectalis DSM 17629
Subsystem of 657318.4 (emmamglass/Bacterial_Pathogens_GENRE_Database), a genome-scale metabolic model of Agathobacter rectalis DSM 17629. It holds 6 reactions and 5 genes.
The model file names no subsystems; reactions are grouped by the subsystem or pathway that their identifiers have in BiGG, VMH, KEGG or MetaCyc, so a group may be only a fragment of its pathway.
The model names genes by KEGG entries, such as lagg:B0E33_10030. These are probably homologs, not this organism's own genes.

reaction | equation | compartment | EC | gene rule | PMID
rxn38702_c: Indole Acetamide Hydrolase | Indole-3-acetamide + H2O → Indoleacetate + NH3 | cytosol | 3.5.1.4 | lagg:B0E33_10030 or vei:Veis_0353 or mvq:MYVA_1393 | -
rxn31773_c: Tryptamine:Oxygen Oxidoreductase(Deaminating) | Tryptamine + H2O + O2 → Indoleacetaldehyde + NH3 + H2O2 | cytosol | 1.4.3.22, 1.4.3.4, 1.4.3.6 | rrs:RoseRS_2594 | -
rxn21114_c: Serotonin Oxidase | Serotonin + H2O + O2 → 5-Hydroxyindoleacetaldehyde + NH3 + H2O2 | cytosol | 1.4.3.4 | rrs:RoseRS_2594 | -
rxn03358_c: 3-Hydroxykynurenamine:Oxygen Oxidoreductase(Deaminating)(Flavin-Containing) | 3-Hydroxykynurenamine + O2 → Quinoline-4,8-diol + NH3 + H2O2 | cytosol | 1.4.3.4 | rrs:RoseRS_2594 | -
rxn03359_c: 5-Hydroxykynurenamine:Oxygen Oxidoreductase(Deaminating)(Flavin-Containing) | 5-Hydroxykynurenamine + O2 → Quinoline-4,6-diol + NH3 + H2O2 | cytosol | 1.4.3.4 | rrs:RoseRS_2594 | -
rxn11962_c: Hydorogen-peroxide:hydrogen-peroxide oxidoreductase | 2 3-Hydroxyanthranilate + 4 O2 → 2 O2- + Cinnavalininate + 2 H2O2 + 2 H+ | cytosol | 1.11.1.21, 1.11.1.6 | rsa:RSal33209_0845 | -